Starch metabolism in Eubacterium siraeum DSM 15702
Subsystem of EMBL GEMs Eubacterium siraeum DSM 15702, a genome-scale metabolic model of Eubacterium siraeum DSM 15702. It holds 3 reactions and 2 genes.
The model file names no subsystems; reactions are grouped by the subsystem or pathway that their identifiers have in BiGG, VMH, KEGG or MetaCyc, so a group may be only a fragment of its pathway.

1. Starch hydrolysis by alpha-1,4-amylase and alpha-1,6 pullulanase (AMYe)
   499 H2O + Starch n=1200 repeat units (300 repeat units amylose, 900 repeat units amylopectin, corresponds to potatoe starch) => 100 D-Glucose + 100 Maltose + 300 Maltotriose  (extracellular space)
   Genes: WP_005352216.1 and WP_005352219.1

2. Amylose hydrolysis by alpha-1,4-amylase (AMYLe)
   199 H2O + Amylose (n=300 repeat units, alpha-1,4-glc) => 100 D-Glucose + 100 Maltose  (extracellular space)
   Genes: WP_005352219.1

3. Pullulane hydrolysis by alpha-1,6 pullulanase and ? (PULLe)
   399 H2O + Pullulan (n=1200 repeat units, alpha-1,4 and alph-1,6 bounds) => 400 Maltotriose  (extracellular space)
   Genes: WP_005352216.1

Genes: WP_005352216.1, WP_005352219.1